Reactions with no subsystem in Citrobacter koseri ATCC BAA-895
Subsystem of 290338.8 (emmamglass/ProbioticsAndWomensHealth), a genome-scale metabolic model of Citrobacter koseri ATCC BAA-895. It holds 125 reactions and 211 genes.
Gene identifiers with a prefix, such as cko:CKO_04071, appear to be sequence matches in KEGG and can belong to other species.

1. 6-Phospho-Beta-D-Glucosyl-(1->4)-D-Glucose 6-Phosphoglucohydrolase, EC 3.2.1.86
   cellobiose 6-phoshate + H2O <-> beta-D-Glucose + beta-D-Glucose 6-phosphate  (cytosol)
   Genes: cko:CKO_04071 or cko:CKO_04265 or cko:CKO_01759 or sof:NCTC11214_02786 or cko:CKO_00292

2. Pled, EC 2.7.7.65
   2 GTP <-> 2 PPi + cdiGMP + 2 H+  (cytosol)
   Genes: paco:AACT_2886 or sul:SYO3AOP1_1477 or afw:Anae109_2257 or tjr:TherJR_1765 or gph:GEMMAAP_03145 or cpaf:C6V80_04745 or azi:AzCIB_3167 or hmr:Hipma_0333 or rcp:RCAP_rcc02634 or brn:D1F64_13535 or sua:Saut_0637 or sulf:CAP31_05005 or pgo:FSB84_16470 or tfr:BR63_17360 or talb:FTW19_03775 or cko:CKO_01565 or mbu:Mbur_2108 or mpy:Mpsy_1340 or afl:Aflv_1936 or acp:A2cp1_2585 or theu:HPC62_01790 or rpod:E0E05_07375 or caby:Cabys_1654 or rhl:LPU83_1686 or afw:Anae109_4141 or psin:CAK95_22000 or dba:Dbac_1483 or ati:AL072_08610 or dgg:DGI_1170 or swo:Swol_0600 or orm:HTY61_01715

3. Phosphodiesterase (Misleading), EC 3.1.4.52
   H2O + cdiGMP <-> 5'-Phosphoguanylyl(3'->5')guanosine + H+  (cytosol)
   Genes: cko:CKO_00437 or kna:B0W47_00985 or ect:ECIAI39_4563 or vqi:CCZ37_04540 or ecan:CWI88_16815 or vha:VIBHAR_06170 or esc:Entcl_0775 or setc:CFSAN001921_24510 or lbq:CKQ53_14005 or eoc:CE10_4853 or van:VAA_03252 or lew:DAI21_21145 or elh:ETEC_4447

4. UDP-N-acetyl-D-glucosamine:protein-O-beta-N-acetyl-D-glucosaminyl transferase, EC 2.4.1.255
   UDP-N-acetylglucosamine + [Protein]-L-serine <-> [Protein]-3-O-(N-acetyl-D-glucosaminyl)-L-serine + UDP  (cytosol)
   Genes: fam:OYT1_ch0373 or puf:UFO1_2904 or aba:Acid345_4728 or jas:FJQ89_01870 or bgm:CAL15_08045

5. Cyanoglycoside glucohydrolase, EC 3.2.1.21
   Cyanoglycoside + H2O <-> Cyanohydrin + D-Glucose  (cytosol)
   Genes: noa:BKM31_32915 or now:GBF35_11770 or cko:CKO_00662 or mfol:DXT68_14260

6. B-Galactosidase, EC 3.2.1.108, 3.2.1.23
   Galactose + D-Glucose -> LACT + H2O  (cytosol)
   Genes: cko:CKO_02825 or grc:GI584_08315 or lrs:PX52LOC_03356

7. Aconitate Hydratase, Glyoxysome, EC 4.2.1.3
   Citrate <-> Isocitrate  (cytosol)
   Genes: cko:CKO_01358 or cko:CKO_02363 or hyf:DTO96_101282 or cko:CKO_03252

8. CTP:tRNA cytidylyltransferase, EC 2.7.7.72
   tRNA with a 3' cytidine + CTP <-> tRNA with a 3' CC + PPi + H+  (cytosol)
   Genes: bba:Bd1820 or cko:CKO_04444

9. ATP:tRNA adenylyltransferase, EC 2.7.7.72
   tRNA with a 3' CC + ATP <-> tRNA with a 3' CCA end + PPi + H+  (cytosol)
   Genes: bba:Bd1820 or cko:CKO_04444

10. menaquinol:O2 oxidoreductase (H+-transporting), EC 1.10.3.12
   2 Menaquinol + O2 <-> 2 mql7 + 2 H2O  (cytosol)
   Genes: anx:ACH33_00660 or anm:GFC28_2744 or pvo:PVOR_12300 or kyr:CVV65_10440

11. L-Serine hydro-lyase (adding homocysteine), EC 4.2.1.22
   Selenohomocysteine + L-Serine <-> Selenocystathionine + H2O  (cytosol)
   Genes: cko:CKO_01706

12. Selenocystathionine Lysteine-lyase (deaminating), EC 4.4.1.1
   Selenocystathionine + H2O <-> NH3 + 2-Oxobutyrate + Selenocysteine  (cytosol)
   Genes: cko:CKO_01707

13. (S)-2-Aceto-2-hydroxybutanoate pyruvate-lyase (carboxylating), EC 2.2.1.6
   2-Oxobutyrate + 2-Hydroxyethyl-ThPP <-> 2-Aceto-2-hydroxybutanoate + TPP  (cytosol)
   Genes: cko:CKO_03301 or rub:GBA63_11955 or cfd:CFNIH1_10100 or cko:CKO_00013 or cko:CKO_00108 or cko:CKO_00011 or cko:CKO_00107 or msa:Mycsm_04004

14. (S)-2-Acetolactate pyruvate-lyase (carboxylating), EC 2.2.1.6
   2-Hydroxyethyl-ThPP + Pyruvate <-> (2S)-2-hydroxy-2-methyl-3-oxobutanoate + TPP  (cytosol)
   Genes: cko:CKO_03301 or rub:GBA63_11955 or cfd:CFNIH1_10100 or cko:CKO_00013 or cko:CKO_00108 or cko:CKO_00011 or cko:CKO_00107 or msa:Mycsm_04004

15. 2-Acetolactate pyruvate-lyase (carboxylating), EC 2.2.1.6
   Pyruvate + 2-Hydroxyethyl-ThPP <-> TPP + ALCTT  (cytosol)
   Genes: cko:CKO_03301 or rub:GBA63_11955 or cfd:CFNIH1_10100 or cko:CKO_00013 or cko:CKO_00011 or cko:CKO_00107 or msa:Mycsm_04004

16. NADH:(quinone-acceptor) oxidoreductase, EC 1.6.5.2
   Vitamin K + NADH + H+ <-> Reduced Vitamin K + NAD  (cytosol)
   Genes: ncn:BZZ01_16035 or dgi:Desgi_2643 or cvi:CV_0290 or dat:HRM2_16600 or cko:CKO_02047 or pavl:BKM03_16900 or cko:CKO_03618 or esj:SJ05684_b55300

17. N-Acetylmuramoyl-Ala amidohydrolase, EC 3.5.1.28
   N-Acetylmuramoyl-Ala + H2O <-> N-Acetyl-D-muramoate + L-Alanine  (cytosol)
   Genes: asm:MOUSESFB_0218 or cko:CKO_04182 or srq:SR187_6300 or cpo:COPRO5265_1143 or cko:CKO_00351 or roc:HF520_02550 or cko:CKO_03666 or smaf:D781_2956 or tmo:TMO_c0251 or cth:Cthe_0605 or yal:AT01_2911

18. Protein biosynthesis
   0.5 L-Alanine + 0.25 L-Arginine + 0.5 L-Asparagine + 0.5 L-Aspartate + 0.05 L-Cysteine + 0.25 L-Glutamine + 0.5 L-Glutamate + 0.5 Glycine + 0.05 L-Histidine + 0.5 L-Isoleucine + 0.5 L-Leucine + 0.5 L-Lysine + 0.25 L-Methionine + 0.5 L-Phenylalanine + 0.25 L-Proline + 0.5 L-Serine + 0.5 L-Threonine + 0.05 L-Tryptophan + 0.25 L-Tyrosine + 0.5 L-Valine + H2O + 20 ATP -> Protein biosynthesis + 20 ADP + 20 Phosphate  (cytosol)

19. Biomass Reaction
   0.4 Protein biosynthesis + 0.15 RNA transcription + 0.05 DNA replication + 0.05 Lipid + 0.2 Cell Wall polymer + 0.2 Cofactor Pool + 20 H2O + 20 ATP -> Biomass + 20 ADP + 20 Phosphate  (cytosol)

20. Histidinol dehydrogenase, EC 1.1.1.23
   H2O + 2 NAD + L-Histidinol <-> 2 NADH + 3 H+ + L-Histidine  (cytosol)
   Genes: cko:CKO_00765

21. rxn03282, EC 1.1.1.1
   5beta-Cholestane-3alpha,7alpha,26-triol + NAD <-> 3alpha,7alpha-Dihydroxy-5beta-cholestan-26-al + NADH + H+  (cytosol)
   Genes: bans:BAPAT_3413 or cko:CKO_03104 or reh:H16_B1699 or trb:HB776_05105

22. Hydrogen Sulfide Nadp Oxidoreductase
   3 H2O + NADP + H2S <-> Sulfite + NADPH + 5 H+  (cytosol)
   Genes: rop:ROP_34600 or cko:CKO_04119 or cko:CKO_04117 or bmet:BMMGA3_07385 or bcef:BcrFT9_03782

23. O3-Acetyl-L-serine acetate-lyase (adding hydrogen sulfide), EC 2.5.1.47, 2.5.1.49
   O-Acetyl-L-serine + H2S2O3 + trdrd <-> Acetate + H+ + Sulfite + L-Cysteine + trdox  (cytosol)
   Genes: cko:CKO_00379 or pfla:Pflav_073950 or cko:CKO_02713 or mgy:MGMSRv2__0393

24. Citrate Oxaloacetate-Lyase (Forming Acetate From The Pro-S Carboxymethyl Group Of Citrate), EC 4.1.3.6
   Citrate <-> Acetate + Oxaloacetate  (cytosol)
   Genes: cko:CKO_02542 or cko:CKO_02544 or cfar:CI104_07440

25. acetyl-[acyl-carrier-protein]: malonateS-[acyl-carrier-protein]transferase, EC 2.3.1.187
   Malonate + H+ + Acetyl-ACP <-> Acetate + Malonyl-acyl-carrierprotein-  (cytosol)
   Genes: cko:CKO_04769

26. Acetate:citrate-(pro-3S)-lyase(thiol-form) ligase (AMP-forming), EC 6.2.1.22
   Citrate (pro-3S)-lyase (thiol form) + ATP + Acetate <-> Citrate (pro-3S)-lyase (acetyl form) + PPi + AMP + H+  (cytosol)
   Genes: cko:CKO_02541

27. O-Succinylhomoserine (Thiol)-Lyase, EC 2.5.1.48
   L-Cysteine + O-Succinyl-L-homoserine -> Cystathionine + Succinate + H+  (cytosol)
   Genes: sfv:SFV_4009 or cko:CKO_03055

28. Nicotinate Nucleotide Pyrophosphate Phosphoribosyltransferase Carboxylating
   3 Quinolinate + H+ + 5 PRPP -> 13 CO + 6 PPi + 3 Nicotinate ribonucleotide  (cytosol)
   Genes: cko:CKO_03267 or abaw:D5400_15520

29. 2-dehydro-L-idonate:NADP+ 5-oxidoreductase, EC 1.1.1.274
   2-Dehydro-D-galactonate + NADP <-> 2,5-diketo-D-gluconate + NADPH + H+  (cytosol)
   Genes: mim:AKG07_07290 or cko:CKO_04407

30. (FeFe)-hydrogenase, EC 1.12.7.2, 1.12.99.-
   2 Reducedferredoxin + 2 H+ <-> 2 Oxidizedferredoxin + H2  (cytosol)
   Genes: thg:TCELL_1277 or emi:Emin_1130 or abi:Aboo_0673

31. Hydrogen-sulfide:ferredoxin oxidoreductase, EC 1.8.7.1
   7 H+ + Selenite + 6 Reducedferredoxin <-> 3 H2O + Selenide + 6 Oxidizedferredoxin  (cytosol)
   Genes: ppn:Palpr_1617

32. 1,2-Dihydroxy-1,2-dihydrophenylacetyl-CoA Hydratase/Isomerase/Ketothiolase complex
   1,2-Dihydroxy-1,2-dihydrophenylacetyl-CoA + 2 H2O + CoA <-> Acetyl-CoA + H+ + (3S)-3-Hydroxyadipyl-CoA + H2  (cytosol)

33. Acetyl-Coa Carboxylase (Biotin-Dependent), EC 6.4.1.2
   Carboxybiotin-carboxyl-carrier protein + Acetyl-CoA <-> Holo-[carboxylase] + Malonyl-CoA  (cytosol)
   Genes: cko:CKO_03181 or cko:CKO_00470 or sty:STY2597

34. B-Ketoacyl Synthetase (Palmitate, N-C16:0)
   14 NADPH + Acetyl-CoA + 20 H+ + 7 Malonyl-CoA -> 6 H2O + 14 NADP + 8 CoA + 7 CO2 + Palmitate  (cytosol)

35. B-Ketoacyl Synthetase (Octadecanoate)
   16 NADPH + Acetyl-CoA + 23 H+ + 8 Malonyl-CoA -> 7 H2O + 16 NADP + 9 CoA + 8 CO2 + ocdca  (cytosol)

36. Lysophospholipase L1 (2-acylglycerophosphotidate, n-C18:0) (periplasm), EC 3.1.1.5
   1-octadecanoyl-sn-glycerol 3-phosphate + H2O <-> ocdca + H+ + Glycerol-3-phosphate  (cytosol)

37. Phosphatidylglycerol synthase (n-C16:0), EC 2.7.8.5
   CDP-1,2-dihexadecanoylglycerol + Glycerol-3-phosphate <-> Phosphatidylglycerophosphate dihexadecanoyl + CMP  (cytosol)

38. Lipid composition
   0.005 Phosphatidylglycerol dioctadecanoyl + 0.005 Diglucosyl-1,2 dipalmitoylglycerol + 0.005 Diglucosyl-1,2 dimyristoylglycerol + 0.005 Monoglucosyl-1,2 dipalmitoylglycerol + 0.005 Monoglucosyl-1,2 dimyristoylglycerol + 0.005 Phosphatidylglycerophosphate ditetradecanoyl + 0.005 Phosphatidylglycerophosphate dihexadecanoyl -> Lipid  (cytosol)

39. Phosphatidylglycerol synthase (n-C14:0), EC 2.7.8.5
   CDP-1,2-ditetradecanoylglycerol + Glycerol-3-phosphate <-> Phosphatidylglycerophosphate ditetradecanoyl + CMP  (cytosol)

40. Glycerol-3-Phosphate: Acyl-Coa Acyltransferase (16:0), EC 2.3.1.15
   H+ + Glycerol-3-phosphate + Palmitoyl-CoA <-> CoA + 1-hexadecanoyl-sn-glycerol 3-phosphate  (cytosol)

41. palmitoyl-1-acylglycerol-3-phosphate O-acyltransferase, EC 2.3.1.51
   1-hexadecanoyl-sn-glycerol 3-phosphate + Palmitoyl-CoA <-> CoA + 1,2-dihexadecanoyl-sn-glycerol 3-phosphate  (cytosol)

42. diacylglycerol kinase (n-C16:0), EC 2.7.1.107
   1,2-Diacyl-sn-glycerol dihexadecanoyl + ATP <-> 1,2-dihexadecanoyl-sn-glycerol 3-phosphate + ADP  (cytosol)

43. CDP-diacylglycerol synthetase (n-C16:0), EC 2.7.7.41
   CTP + 1,2-dihexadecanoyl-sn-glycerol 3-phosphate <-> PPi + H+ + CDP-1,2-dihexadecanoylglycerol  (cytosol)

44. glycerol-3-phosphate acyltransferase (C14:0), EC 2.3.1.15
   Glycerol-3-phosphate + Myristoyl-ACP <-> ACP + 1-tetradecanoyl-sn-glycerol 3-phosphate  (cytosol)

45. 1-tetradecanoyl-sn-glycerol 3-phosphate O-acyltransferase (n-C14:0), EC 2.3.1.51
   1-tetradecanoyl-sn-glycerol 3-phosphate + H+ + Myristoyl-ACP <-> 1,2-ditetradecanoyl-sn-glycerol 3-phosphate + ACP  (cytosol)

46. diacylglycerol kinase (n-C14:0), EC 2.7.1.107
   ATP + 1,2-Diacyl-sn-glycerol ditetradecanoyl <-> ADP + 1,2-ditetradecanoyl-sn-glycerol 3-phosphate  (cytosol)

47. CDP-Diacylglycerol pyrophostatase (n-C14:0), EC 3.6.1.26
   CDP-1,2-ditetradecanoylglycerol + H2O <-> CMP + H+ + 1,2-ditetradecanoyl-sn-glycerol 3-phosphate  (cytosol)

48. Phospholipase A2 (phosphatidate, n-C18:0) (periplasm), EC 3.1.1.4
   1,2-dioctadecanoyl-sn-glycerol 3-phosphate + H2O <-> 2 H+ + ocdca + 1-octadecanoyl-sn-glycerol 3-phosphate  (cytosol)

49. biotin carboxylase, EC 6.3.4.14
   ATP + H2CO3 + Holo-[carboxylase] <-> ADP + Phosphate + H+ + Carboxybiotin-carboxyl-carrier protein  (cytosol)
   Genes: cko:CKO_04667

50. acetyl-CoA:phosphinothricin N-acetyltransferase, EC 2.3.1.183
   L-2-Amino-4-(hydroxymethylphosphinyl)butanoate + Acetyl-CoA <-> N-Acetylphinothricin + CoA + H+  (cytosol)
   Genes: mmw:Mmwyl1_0493

51. Cofactor Pool
   0.005 Na+ + 0.005 K+ + 0.005 BIOT + 0.005 PAN + 0.005 Pyridoxol + 0.005 Folate + 0.005 Nicotinamide + 0.005 ABEE + 0.005 Riboflavin + 0.005 Thiamin + 0.005 Co2+ + 0.005 Mn2+ + 0.005 Mg + 0.005 Ca2+ + 0.005 Fe2+ + 0.005 Cl- + 0.005 Acetyl-CoA + 0.0005 CoA + 0.0005 FAD + 0.005 NAD + 0.005 NADH + 0.005 NADP + 0.005 NADPH + 0.005 ATP + 0.005 ADP + 0.5 Phosphate + 0.005 PPi + 0.005 GTP + 0.005 GDP -> Cofactor Pool  (cytosol)

52. Fatty acid oxidation (double bond on odd num. carbon), peroxisomal
   Hexadecenoyl-CoA + 7 H2O + 7 NAD + 6 O2 + 7 CoA <-> 7 NADH + 8 Acetyl-CoA + 6 H2O2 + 8 H+  (cytosol)

53. Fatty acid oxidation (Dodecanoate, Lauric Acid, C12:0)
   5 NADH + PPi + AMP + 6 Acetyl-CoA + 6 H+ + 5 FADH2 -> 5 H2O + ATP + 5 NAD + 6 CoA + 5 FAD + ddca  (cytosol)

54. Fatty acid oxidation (n-C16:0)
   7 NADH + PPi + AMP + 8 Acetyl-CoA + 8 H+ + 7 FADH2 -> 7 H2O + ATP + 7 NAD + 8 CoA + 7 FAD + Palmitate  (cytosol)

55. Fatty acid oxidation (octadecanoate)
   8 NADH + PPi + AMP + 9 Acetyl-CoA + 9 H+ + 8 FADH2 -> 8 H2O + ATP + 8 NAD + 9 CoA + 8 FAD + ocdca  (cytosol)

56. Phenylacetyl-CoA oxygenase/reductase
   O2 + Phenylacetyl-CoA + H2 <-> 1,2-Dihydroxy-1,2-dihydrophenylacetyl-CoA  (cytosol)

57. RXN-11281
   neryl cation <-> alpha-terpinyl cation + H2  (cytosol)

58. RXN-11289
   Isopentenyldiphosphate + DMAPP + H2 <-> neryl diphosphate + PPi + 4 H+  (cytosol)

59. RXN-11280
   neryl diphosphate + 3 H+ <-> neryl cation + PPi  (cytosol)

60. RXN-11287
   alpha-terpinyl cation <-> H+ + (-)-beta-Phellandrene  (cytosol)

61. Methanol Hydrogen Peroxide Oxidoreductase, EC 1.11.1.21, 1.11.1.6, 1.11.1.7
   H2O2 + Methanol -> 2 H2O + Formaldehyde  (cytosol)
   Genes: cko:CKO_00531 or cko:CKO_03050

62. Atp:L-Selenomethione S-Adenosyltransferase, EC 2.5.1.6
   Selenomethionine + H2O + ATP <-> Se-Adenosylselenomethionine + Phosphate + PPi + H+  (cytosol)
   Genes: cko:CKO_04317

63. R05659
   2-Inosose -> D-2,3-Diketo 4-deoxy-epi-inositol + H2O  (cytosol)
   Genes: bst:GYO_4379 or cko:CKO_03985

64. ATP:adenylylsulfate 3'-phosphotransferase, EC 2.7.1.25
   Adenylylselenate + ATP <-> 3'-Phosphoadenylylselenate + ADP + H+  (cytosol)
   Genes: rpe:RPE_1761 or sno:Snov_3279 or cko:CKO_04111 or rop:ROP_09870 or alus:STSP2_00020

65. 3'(2'),5'-BISPHOSPHATE-NUCLEOTIDASE-RXN, EC 3.1.3.7
   Adenosine 3-5-bisphosphate + H2O -> Phosphate + AMP  (cytosol)
   Genes: kst:KSMBR1_2007 or cfar:CI104_14165 or cko:CKO_03615 or cag:Cagg_3570 or dal:Dalk_2742

66. Protein N6 Octanoyl Lysine Sulfur Sulfurtransferase
   2 S + Protein N6-(octanoyl)lysine + S-Adenosyl-L-methionine <-> 5'-Deoxyadenosine + Protein N6-(lipoyl)lysine + L-Methionine + H+  (cytosol)
   Genes: cko:CKO_02530

67. R05617_c
   14 Farnesylfarnesylgeraniol + 37 1-4-Dihydroxy-2-naphthoate <-> 47 2dmmq7 + 27 CO2 + 14 PPi + 135 H+  (cytosol)
   Genes: cko:CKO_03064

68. 2-Methyl-3-oxopropanoate:NAD+ oxidoreductase (CoA-propanoylating), EC 1.2.1.27
   3-Oxo-2-methylpropanoate + NAD + CoA <-> NADH + CO2 + Propionyl-CoA  (cytosol)
   Genes: cko:CKO_03994

69. Os03g0599800 protein, EC 5.4.99.30
   UDP-L-arabinofuranose <-> UDP-L-arabinose  (cytosol)
   Genes: cko:CKO_00754

70. (5-L-Glutamyl)-Peptide:Se-Methylselenocysteine 5-Glutamyltransferase, EC 2.3.2.2
   Se-Methylselenocysteine + (5-L-Glutamyl)-peptide <-> 5-L-Glutamyl-Se-methylselenocysteine + Peptide  (cytosol)
   Genes: cko:CKO_04868

71. gamma-glutamyltranspeptidase family protein, EC 2.3.2.2
   Leukotriene C4 + H2O <-> LTD4 + 2-Aminoglutaric acid  (cytosol)
   Genes: cko:CKO_04868

72. Gamma Glutamyl Beta Aminopropiononitrile Amidohydrolase
   2-Aminoglutaric acid + H+ + L-3-Cyanoalanine -> gamma-Glutamyl-3-aminopropiononitrile + H2O + CO2  (cytosol)
   Genes: cko:CKO_04868

73. Udp-N-Acetyl-D-Galactosamine:D-Glucuronyl-N-Acetyl-1,3-Beta-D-Galactosaminylproteoglycan Beta-1,4-N-Acetylgalactosaminyltransferase, EC 2.4.1.175
   D-Glucuronyl-N-acetyl-1,3-beta-D-galactosaminylproteoglycan + UDP-N-acetyl-D-galactosamine <-> N-Acetyl-beta-D-galactosaminyl-1,4-beta-D-glucuronyl-N-acetyl-1,3- beta-D-galactosaminylproteoglycan + UDP  (cytosol)
   Genes: pmu:PM0775 or this:HZT40_01845 or fbl:Fbal_0446

74. ATP:N-acetyl-D-glucosamine 1-phosphotransferase, EC 2.7.1.162
   ATP + N-Acetyl-beta-D-glucosamine <-> 2-acetamido-2-deoxy-1-O-phosphonato-alpha-D-glucopyranose + ADP + H+  (cytosol)
   Genes: mbas:ALGA_0544 or eak:EKH55_3306

75. dTDPglucose 4-epimerase, EC 5.1.3.2
   dTDPglucose <-> dTDP-galactose  (cytosol)
   Genes: cko:CKO_02376 or mtu:Rv0806c or tga:TGAM_0018 or ttr:Tter_1848

76. Purine-Nucleoside:Phosphate Ribosyltransferase, EC 2.4.2.1
   Purine + Ribose 1-phosphate -> Nebularine + Phosphate  (cytosol)
   Genes: cko:CKO_03407

77. Fructokinase, EC 2.7.1.1, 2.7.1.4
   ATP + D-Fructose <-> ADP + H+ + D-fructose-6-phosphate  (cytosol)
   Genes: cko:CKO_02777 or ece:Z0493 or cko:CKO_02947

78. 4-(phosphonooxy)threonine:NAD oxidoreductase, EC 1.1.1.262
   NAD + 4-(Phosphonooxy)-threonine -> NADH + CO2 + 3-Amino-2-oxopropyl phosphate  (cytosol)
   Genes: rhj:HZY79_12550 or cko:CKO_03328

79. (R,R)-Tartrate Carboxy-Lyase (D-Glycerate-Forming), EC 4.1.1.73
   H+ + Tartrate -> CO2 + Glycerate  (cytosol)
   Genes: cko:CKO_01178

80. Monocarboxylic acid amide amidohydrolase, EC 3.5.1.4
   Monocarboxylic acid amide + H2O <-> NH3 + Carboxylic acid  (cytosol)
   Genes: ecp:ECP_1969 or lagg:B0E33_10030

81. Alpha-Amylase, Amy3, Putative / 1,4-Alpha-D-Glucan Glucanohydrolase, Putative, EC 3.2.1.1
   Starch <-> Dextrin  (cytosol)
   Genes: cko:CKO_05029 or cko:CKO_01011

82. Glucose 6-Phosphate Dehydrogenase (G6P-A), EC 1.1.1.49
   NADP + 6-O-phosphonato-alpha-D-glucopyranose <-> NADPH + H+ + 6-phospho-D-glucono-1-5-lactone  (cytosol)
   Genes: cko:CKO_01113

83. rxn03431, EC 1.1.2.8
   NA 1986 + Pyrroloquinoline-quinone -> PQQH2 + 2-Propyn-1-al  (cytosol)
   Genes: abac:LuPra_00349

84. Dihydrolipoamide Dehydrogenase, EC 1.8.1.4
   NAD + Dihydrolipoamide <-> NADH + H+ + Lipoamide  (cytosol)
   Genes: cko:CKO_03852 or cko:CKO_03256

85. 3-Methyl-2-Oxobutanoate:Lipoamide Oxidoreductase(Decarboxylating And Acceptor-2-Methylpropanoylating), EC 1.2.4.4
   Lipoamide + H+ + 3-Methyl-2-oxobutanoate -> S-(2-Methylpropionyl)-dihydrolipoamide + CO2  (cytosol)
   Genes: sta:STHERM_c19760

86. 2-oxoisovalerate dehydrogenase, putative / 3-methyl-2-oxobutanoate dehydrogenase, putative / branched-chain alpha-keto acid dehydrogenase E1 alpha subunit, putative, EC 1.2.4.4
   2-Oxo-3-methylvalerate + H+ + Lipoamide <-> S-(2-Methylbutanoyl)-dihydrolipoamide + CO2  (cytosol)
   Genes: sta:STHERM_c19760

87. PYRUVATEDECARB-RXN, EC 1.2.4.1
   Pyruvate + H+ + Lipoamide -> CO2 + S-Acetyldihydrolipoamide  (cytosol)
   Genes: cko:CKO_03259

88. glutathione-disulfide reductase, EC 1.8.1.7
   NADH + H+ + Oxidized glutathione <-> NAD + 2 GSH  (cytosol)
   Genes: cko:CKO_04956

89. [enzyme]-S-sulfanylcysteine:tRNA-uridine sulfurtransferase(ATP-hydrolysing), EC 2.8.1.4
   tRNA uridine + C15812 + ATP <-> tRNA containing s2U + C15811 + PPi + AMP  (cytosol)
   Genes: cko:CKO_01838 or rxy:Rxyl_1354

90. tRNA-guanine:queuine tRNA-ribosyltransferase, EC 2.4.2.29
   Base Q + tRNA guanine <-> tRNA queuine + Guanine  (cytosol)
   Genes: psf:PSE_3210 or cko:CKO_02755

91. 1.3.1.10-RXN, EC 1.3.1.104, 1.3.1.39
   Acyl-[acyl-carrier protein] + NADP <-> trans-2,3-Dehydroacyl-[acyl-carrier protein] + NADPH + H+  (cytosol)
   Genes: cko:CKO_01375

92. Malate Oxidase, EC 1.1.3.3
   O2 + L-Malate -> H2O2 + Oxaloacetate  (cytosol)
   Genes: cko:CKO_00565

93. precorrin-6Y C5,15-methyltransferase (decarboxylating), EC 2.1.1.132
   Cobalt-precorrin 6B + 2 S-Adenosyl-L-methionine <-> Cobalt-precorrin 8 + CO2 + 2 S-Adenosyl-homocysteine + H+  (cytosol)
   Genes: cko:CKO_00808 or cko:CKO_00807

94. S-adenosyl-L-methionine:tRNA 5-methylaminomethyl-2-thiouridinemethyltransferase, EC 2.1.1.61
   tRNA containing 5-aminomethyl-2-thiouridine + S-Adenosyl-L-methionine <-> tRNA containing 5-methylaminomethyl-2-thiouridylate + S-Adenosyl-homocysteine + H+  (cytosol)
   Genes: cko:CKO_00461

95. Udp Glucose Nad 6 Oxidoreductase
   H2O + NAD + UDP-glucose -> NADH + 4 H+ + UDPglucuronate  (cytosol)
   Genes: cko:CKO_00757

96. Alpha-D-Glucuronate:N-Acetyl-Beta-D-Galactosaminyl-(1->4)-Beta-D-Glucuronosyl-Proteoglycan 3-Beta-Glucuronosyltransferase, EC 2.4.1.226
   N-Acetyl-beta-D-galactosaminyl-(1->4)-beta-D- glucuronosylproteoglycan + UDPglucuronate <-> beta-D-Glucuronosyl-(1->3)-N-acetyl-beta-D-galactosaminyl-(1->4)- beta-D-glucuronosylproteoglycan + UDP  (cytosol)
   Genes: pmu:PM0775 or this:HZT40_01845 or fbl:Fbal_0446

97. Acylphosphatase, EC 3.6.1.7
   H2O + 1,3-Bisphospho-D-glycerate -> Phosphate + H+ + 3-Phosphoglycerate  (cytosol)
   Genes: cko:CKO_02098 or rmr:Rmar_1812

98. Plastoquinol:oxidized-plastocyanin oxidoreductase, EC 1.10.9.1
   Plastoquinol-9 + 2 Oxidized plastocyanin <-> Plastoquinone A + 2 Reduced plastocyanin + 2 H+  (cytosol)
   Genes: cthe:Chro_5688

99. Plastoquinol:oxidized-plastocyanin oxidoreductase, EC 1.10.9.1
   Plastoquinol-1 + 2 Oxidized plastocyanin <-> Plastoquinone-1 + 2 H+ + 2 Reduced plastocyanin  (cytosol)
   Genes: cthe:Chro_5688

100. deoxycholoyl-CoA hydrolase, EC 3.1.2.26
   Deoxycholoyl-CoA + H2O -> Deoxycholate + CoA + H+  (cytosol)
   Genes: ag:ACF20987

101. tRNA containing 5-carboxymethylaminomethyl-2-thiouridine:oxygenoxidoreductase, EC 1.5.3.-
   tRNA containing cnm5s2U + H2O + O2 <-> tRNA containing 5-aminomethyl-2-thiouridine + H2O2 + Glyoxalate  (cytosol)
   Genes: cko:CKO_00461

102. UDP-glucose:ditrans,octacis-undecaprenyl-phosphate glucose phosphotransferase, EC 2.7.8.31
   (2Z,6Z,10Z,14Z,18Z,22Z,26Z,30Z,34E,38E)-3,7,11,15,19,23,27,31,35,39,43-undecamethyltetratetraconta-2,6,10,14,18,22,26,30,34,38,42-undecaen-1-yl phosphate + UDP-glucose <-> alpha-D-Glucopyranosyl-diphospho-ditrans,octacis-undecaprenol + UMP  (cytosol)
   Genes: psu:Psesu_2996 or bxy:BXY_01710

103. Acetaldehyde oxime hydro-lyase, EC 4.99.1.5
   Aldoxime <-> R-CN + H2O  (cytosol)
   Genes: noh:G5V57_16060

104. GDP-mannose:D-Glc-beta-(1->4)-Glc-alpha-1-diphospho-ditrans,octacis-undecaprenol 3-alpha-mannosyltransferase, EC 2.4.1.252
   D-Glc-beta-(1->4)-Glc-alpha-1-diphospho-ditrans,octacis-undecaprenol + GDP-mannose <-> D-Man-alpha-(1->3)-D-Glc-beta-(1->4)-D-Glc-alpha-1-diphospho-ditrans,octacis-undecaprenol + GDP  (cytosol)
   Genes: hmc:HYPMC_1765

105. Teichoic acid biosynthesis
   N-Acetyl-beta-D-mannosaminyl-1,4-N-acetyl-D- glucosaminyldiphosphoundecaprenol + CDPglycerol -> Teichoic acid + CMP  (cytosol)

106. Gram positive cell wall biosynthesis
   0.05 Teichoic acid + 1.5 generic peptidoglycan (mass) -> Cell Wall polymer  (cytosol)

107. alcohol dehydrogenase [NAD(P)+], EC 1.1.1.71
   Fenchyl alcohol + NAD + H+ <-> (S)-(-)-Citronellal + NADH  (cytosol)

108. Aldehyde Dehydrogenase [Nad(P)+], EC 1.2.1.5
   H2O + NAD + (S)-(-)-Citronellal <-> NADH + Decanoate  (cytosol)

109. RNA transcription
   0.5 CTP + 0.5 UTP + 2 ATP + 0.5 GTP + H2O -> RNA transcription + 2 ADP + 2 Phosphate + PPi  (cytosol)

110. Peptidoglycan synthesis
   Undecaprenyl-diphospho-N-acetylmuramoyl-(N-acetylglucosamine)-L-alanyl-gamma-D-glutamyl-L-lysyl-D-alanyl-D-alanine + Undecaprenyl-diphospho-N-acetylmuramoyl--N-acetylglucosamine-L-ala-D-glu-meso-2-6-diaminopimeloyl-D-ala-D-ala + 4 ATP + H2O -> generic peptidoglycan (mass) + Bactoprenyl diphosphate + 0.5 D-Alanine + 4 ADP + 4 Phosphate  (cytosol)

111. Gram negative cell wall biosynthesis
   2 lipopolysaccharide (Ecoli) + 0.05 generic peptidoglycan (mass) -> Cell Wall polymer  (cytosol)

112. myristoyl-UDP-glucosyltransferase (monoglucosyl)
   1,2-Diacyl-sn-glycerol ditetradecanoyl + UDP-glucose <-> UDP + Monoglucosyl-1,2 dimyristoylglycerol  (cytosol)

113. myristoyl-UDP-glucosyltransferase (diglucosyl)
   UDP-glucose + Monoglucosyl-1,2 dimyristoylglycerol <-> UDP + Diglucosyl-1,2 dimyristoylglycerol  (cytosol)

114. DNA replication
   dATP + 0.5 dCTP + TTP + 0.5 dGTP + 4 ATP + H2O -> DNA replication + 4 ADP + 4 Phosphate + PPi  (cytosol)

115. Lipopolysaccharide synthesis (Ecoli)
   2 UDP-glucose + 4 H+ + 2 CDPethanolamine + 3 CMP-KDO + kdo2-lipid a + 3 ADP-L-glycero-D-manno-heptose <-> lipopolysaccharide (Ecoli) + 3 ADP + 2 UDP + 3 CMP + 2 CDP  (cytosol)

116. Sodium Pump, EC 3.6.3.9, 7.2.2.l
   H2O [extracellular] + ATP [cytosol] + 2 K+ [extracellular] + 3 Na+ [extracellular] <-> ADP [cytosol] + Phosphate [cytosol] + H+ [cytosol] + 2 K+ [cytosol] + 3 Na+ [cytosol]

117. palmitoyl-UDP-glucosyltransferase (monoglucosyl)
   UDP-glucose + 1,2-Diacyl-sn-glycerol dihexadecanoyl <-> UDP + Monoglucosyl-1,2 dipalmitoylglycerol  (cytosol)

118. palmitoyl-UDP-glucosyltransferase (diglucosyl)
   UDP-glucose + Monoglucosyl-1,2 dipalmitoylglycerol <-> UDP + Diglucosyl-1,2 dipalmitoylglycerol  (cytosol)

119. Palmitoyl-CoA desaturase (n-C16:0CoA -> n-C16:1CoA)
   NADPH + O2 + 2 H+ + Palmitoyl-CoA <-> 2 H2O + NADP + Hexadecenoyl-CoA  (cytosol)

120. Nitrite:(acceptor) oxidoreductase, EC 1.7.99.4
   Nitrite + 2 Cytochrome c3+ + H2O <-> 2 Cytochrome c2+ + Nitrate + 3 H+  (cytosol)
   Genes: cko:CKO_01301 or cko:CKO_01503 or sec:SCH_1578 or cko:CKO_01294 or cko:CKO_01302 or csz:CSSP291_07365 or cko:CKO_01304 or cko:CKO_01502 or cko:CKO_01500 or cko:CKO_00569

121. Cytochrome C Oxidase, EC 1.7.2.1, 1.9.3.1
   O2 + 4 H+ + 4 Cytochrome c2+ <-> 2 H2O + 4 Cytochrome c3+  (cytosol)
   Genes: hhy:Halhy_4875

122. Reduced-Riboflavin:Nad+ Oxidoreductase, EC 1.5.1.30, 1.5.1.41
   Riboflavin + NADH + 2 H+ <-> Reduced riboflavin + NAD  (cytosol)
   Genes: cko:CKO_00185

123. reduced-riboflavin:NADP+ oxidoreductase, EC 1.5.1.30, 1.5.1.41
   Reduced riboflavin + NADP <-> NADPH + 2 H+ + Riboflavin  (cytosol)
   Genes: cko:CKO_00185

124. cardiolipin hydrolase (periplasm, n-C18:0)
   cardiolipin tetraoctadecanoyl + H2O <-> 1,2-dioctadecanoyl-sn-glycerol 3-phosphate + Phosphatidylglycerol dioctadecanoyl  (cytosol)

125. cardiolipin synthase (periplasmic, n-C18:0)
   2 Phosphatidylglycerol dioctadecanoyl <-> Glycerol + cardiolipin tetraoctadecanoyl  (cytosol)